Pathway: Cysteine and methionine metabolism - Legionella pneumophila subsp. pneumophila LPE509
KEGG pathway lpu00270
Organism: Legionella pneumophila subsp. pneumophila LPE509 (Prokaryotes > Bacteria > other Gammaproteobacteria > Legionella)
Derived from the reference map by orthology, which does not show that the pathway is active here.
Class: Metabolism > Amino acid metabolism

[Methionine degradation (module M00035, partly present)]
1. L-Methionine => S-Adenosyl-L-methionine. Orthophosphate + Diphosphate + S-Adenosyl-L-methionine <=> ATP + L-Methionine + H2O (R00177, EC 2.5.1.6). Catalysed by S-adenosylmethionine synthetase: LPE509_01158.
2. S-Adenosyl-L-methionine => S-Adenosyl-L-homocysteine. Reaction R04858. No gene is listed for this step.
3. S-Adenosyl-L-homocysteine => L-Homocysteine. S-Adenosyl-L-homocysteine + H2O <=> Adenosine + L-Homocysteine (R00192, EC 3.13.2.1). Catalysed by adenosylhomocysteinase: LPE509_00925, LPE509_01159.
4. L-Serine + L-Homocysteine => L-Cystathionine. Reaction R01290. No gene is listed for this step.

[Further reactions]
  5'-Methylthioadenosine => S-Methyl-5-thio-D-ribose 1-phosphate. 5'-Methylthioadenosine + Orthophosphate <=> Adenine + S-Methyl-5-thio-D-ribose 1-phosphate (R01402, EC 2.4.2.28). Catalysed by purine-nucleoside/S-methyl-5'-thioadenosine phosphorylase / adenosine deaminase: LPE509_01874.
  L-Aspartate => 4-Phospho-L-aspartate. ATP + L-Aspartate <=> ADP + 4-Phospho-L-aspartate (R00480, EC 2.7.2.4). Catalysed by bifunctional diaminopimelate decarboxylase / aspartate kinase: LPE509_01376.
  4-Phospho-L-aspartate => L-Aspartate 4-semialdehyde. L-Aspartate 4-semialdehyde + Orthophosphate + NADP+ <=> 4-Phospho-L-aspartate + NADPH + H+ (R02291, EC 1.2.1.11). Catalysed by aspartate-semialdehyde dehydrogenase: LPE509_00791.
  L-Cystathionine => L-Homocysteine. L-Cystathionine + H2O <=> L-Homocysteine + Ammonia + Pyruvate (R01286, EC 4.4.1.13). Catalysed by cysteine-S-conjugate beta-lyase: LPE509_02323.
  O-Acetyl-L-serine + Hydrogen sulfide => L-Cysteine. O-Acetyl-L-serine + Hydrogen sulfide <=> L-Cysteine + Acetate (R00897, EC 2.5.1.47). Catalysed by cysteine synthase: LPE509_00054.
  (S)-2-Aminobutanoate => gamma-L-Glutamyl-L-2-aminobutyrate. ATP + L-Glutamate + (S)-2-Aminobutanoate <=> ADP + Orthophosphate + gamma-L-Glutamyl-L-2-aminobutyrate (R10993, EC 6.3.2.2). Catalysed by glutamate---cysteine ligase: LPE509_01338.
  L-Cysteine <=> Pyruvate. L-Cysteine + H2O <=> Hydrogen sulfide + Pyruvate + Ammonia (R00782, EC 4.4.1.13). Catalysed by cysteine-S-conjugate beta-lyase: LPE509_02323.
  3-Sulfino-L-alanine => 3-Sulfinylpyruvate. 3-Sulfino-L-alanine + 2-Oxoglutarate <=> 3-Sulfinylpyruvate + L-Glutamate (R02619, EC 2.6.1.1). Catalysed by aspartate aminotransferase: LPE509_00517, LPE509_03168.
  L-Cysteine <=> Mercaptopyruvate. L-Cysteine + 2-Oxoglutarate <=> Mercaptopyruvate + Glutamate (R00896, EC 2.6.1.1). Catalysed by aspartate aminotransferase: LPE509_00517, LPE509_03168.
  L-Cysteate <=> 3-Sulfopyruvate. L-Cysteate + 2-Oxoglutarate <=> 3-Sulfopyruvate + L-Glutamate (R02433, EC 2.6.1.1). Catalysed by aspartate aminotransferase: LPE509_00517, LPE509_03168.
  L-Cystine => Thiocysteine. L-Cystine + H2O <=> Pyruvate + Ammonia + Thiocysteine (R02408, EC 4.4.1.13). Catalysed by cysteine-S-conjugate beta-lyase: LPE509_02323.
  L-Serine => Dehydroalanine. L-Serine <=> Dehydroalanine + H2O (R00590, EC 4.3.1.17). Catalysed by L-serine dehydratase: LPE509_02424.
  O-Phospho-L-serine <=> 3-Phosphonooxypyruvate. O-Phospho-L-serine + 2-Oxoglutarate <=> 3-Phosphonooxypyruvate + L-Glutamate (R04173, EC 2.6.1.52). Catalysed by phosphoserine aminotransferase: LPE509_01785.
  O-Phospho-L-serine => L-Cysteine. O-Phospho-L-serine + Hydrogen sulfide <=> L-Cysteine + Orthophosphate (R07274, EC 2.5.1.47). Catalysed by cysteine synthase: LPE509_00054.
  (2R)-3-Sulfolactate <=> 3-Sulfopyruvate. (2R)-3-Sulfolactate + NAD+ <=> 3-Sulfopyruvate + NADH + H+ (R07136, EC 1.1.1.37). Catalysed by malate dehydrogenase: LPE509_00733.
